Peptidoglycan biosynthesis in Clostridium clariflavum (strain DSM 19732 / NBRC 101661 / EBR45)
Subsystem of Path2Models BMID000000141020, a genome-scale metabolic model of Clostridium clariflavum (strain DSM 19732 / NBRC 101661 / EBR45). It holds 15 reactions and 28 genes.
The model assigns no subsystems; reactions are grouped by the KEGG pathway of their KEGG reaction, so a group may be only a fragment of its pathway. Arrows are two-way because the pipeline did not curate directions.

reaction | equation | compartment | EC | gene rule | PMID
MNXR5251_i: UDP-N-acetylmuramoyl-L-alanyl-D-glutamyl-meso-2,6-diaminoheptanedioate:D-alanyl-D-alanine ligase(ADP-forming) | H(+) + UDP-N-acetylmuramoyl-L-alanyl-D-glutamyl-6-carboxy-L-lysyl-D-alanyl-D-alanine + ADP + phosphate ⇌ UDP-N-acetylmuramoyl-L-alanyl-D-gamma-glutamyl-meso-2,6-diaminoheptanedioate(4-) + ATP + D-alanyl-D-alanine | intracellular | 6.3.2.10, 6.3.2.15 | Clocl_2423 or MetaCyc_GI2T_2419_MONOMER | -
MNXR614_i: D-alanine:D-alanine ligase (ADP-forming) | H(+) + D-alanyl-D-alanine + ADP + phosphate ⇌ 2 D-alanine zwitterion + ATP | intracellular | 6.3.2.4 | Clocl_0623 or Clocl_2750 or MetaCyc_GI2T_622_MONOMER | -
MNXR56012_i: UDP-N-acetylmuramoyl-L-alanyl-D-glutamyl-L-lysine:alanyl-D-alanine ligase (ADP-forming) | H(+) + ADP + UDP-N-acetyl-alpha-D-muramoyl-L-alanyl-gamma-D-glutamyl-L-lysyl-D-alanyl-D-alanine + phosphate ⇌ ATP + D-alanyl-D-alanine + UDP-N-acetylmuramoyl-L-alanyl-D-gamma-glutamyl-L-lysine(3-) | intracellular | 6.3.2.10 | Clocl_2423 | -
MNXR55972_i: UDP-N-acetylmuramoyl-L-alanyl-D-glutamate:L-lysine gamma-ligase (ADP-forming) | H(+) + ADP + UDP-N-acetylmuramoyl-L-alanyl-D-gamma-glutamyl-L-lysine(3-) + phosphate ⇌ ATP + L-lysinium(1+) + UDP-N-acetylmuramoyl-L-alanyl-D-glutamate(4-) | intracellular | 6.3.2.7 | MetaCyc_GI2T_2420_MONOMER | -
MNXR5186_i: UDP-N-acetylmuramoyl-L-alanyl-D-glutamate:(L)-meso-2,6-diaminoheptanedioate gamma-ligase (ADP-forming) | H(+) + UDP-N-acetylmuramoyl-L-alanyl-D-gamma-glutamyl-meso-2,6-diaminoheptanedioate(4-) + ADP + phosphate ⇌ ATP + meso-2,6-diaminopimelic acid dizwitterion + UDP-N-acetylmuramoyl-L-alanyl-D-glutamate(4-) | intracellular | 6.3.2.13 | Clocl_2424 or MetaCyc_GI2T_2189_MONOMER or MetaCyc_GI2T_2420_MONOMER | -
MNXR5205_i: UDP-N-acetylmuramoyl-L-alanine:D-glutamate ligase(ADP-forming) | H(+) + ADP + phosphate + UDP-N-acetylmuramoyl-L-alanyl-D-glutamate(4-) ⇌ UDP-N-acetylmuramoyl-L-alaninate(3-) + ATP + D-glutamate | intracellular | 6.3.2.9 | Clocl_1676 or MetaCyc_GI2T_1673_MONOMER | -
MNXR55986_i: UDP-N-acetylmuramate:L-alanine ligase (ADP-forming) | H(+) + UDP-N-acetylmuramoyl-L-alaninate(3-) + ADP + phosphate ⇌ ATP + L-alanine zwitterion + UDP-N-acetyl-alpha-D-muramate | intracellular | 6.3.2.8 | Clocl_0319 or MetaCyc_GI2T_319_MONOMER | -
MNXR56251_i: UDP-N-acetylmuramate:NADP+ oxidoreductase | H(+) + NADH(2-) + UDP-N-acetyl-3-O-(1-carboxylatovinyl)-alpha-D-glucosamine ⇌ UDP-N-acetyl-alpha-D-muramate + NAD(+) | intracellular | 1.1.1.158 | Clocl_1133 | -
MNXR55988_i: UDP-N-acetylmuramate:NADP+ oxidoreductase | H(+) + UDP-N-acetyl-3-O-(1-carboxylatovinyl)-alpha-D-glucosamine + NADPH ⇌ NADP(+) + UDP-N-acetyl-alpha-D-muramate | intracellular | 1.1.1.158 | Clocl_1133 or MetaCyc_GI2T_1131_MONOMER | -
MNXR56541_i: undecaprenyl-diphosphate phosphohydrolase | H2O + Undecaprenyl diphosphate ⇌ H(+) + ditrans,octacis-undecaprenyl phosphate + phosphate | intracellular | 3.6.1.27 | Clocl_3365 or MetaCyc_GI2T_3358_MONOMER | -
MNXR59903_i: UDPMurAc(oyl-L-Ala-D-gamma-Glu-L-Lys-D-Ala-D-Ala):undecaprenyl-phosphate phospho-N-acetylmuramoyl-pentapeptide-transferase | undecaprenyldiphosphonato-N-acetylmuramoyl-L-alanyl-D-gamma-glutamyl-L-lysyl-D-alanyl-D-alanine + UMP(2-) ⇌ UDP-N-acetyl-alpha-D-muramoyl-L-alanyl-gamma-D-glutamyl-L-lysyl-D-alanyl-D-alanine + ditrans,octacis-undecaprenyl phosphate | intracellular | 2.7.8.13 | Clocl_2422 | -
MNXR36199_i: UDP-N-acetylmuramoyl-L-alanyl-gamma-D-glutamyl-meso-2,6-diaminopimeloyl-D-alanyl-D-alanine:undecaprenyl-phosphate phospho-N-acetylmuramoyl-pentapeptide-transferase | UDP-N-acetylmuramoyl-L-alanyl-D-glutamyl-6-carboxy-L-lysyl-D-alanyl-D-alanine + ditrans,octacis-undecaprenyl phosphate ⇌ N-acetylmuramoyl-L-alanyl-D-glutamyl-meso-2,6-diaminopimelyl-D-alanyl-D-alanine-diphosphoundecaprenol + UMP(2-) | intracellular | 2.7.8.13 | Clocl_2422 or MetaCyc_GI2T_292_MONOMER or MetaCyc_GI2T_2418_MONOMER | -
MNXR55985_i: UDP-N-acetyl-D-glucosamine:undecaprenyl-diphospho-N-acetylmuramoyl-L-alanyl-gamma-D-glutamyl-meso-2,6-diaminopimeloyl-D-alanyl-D-alanine 4-beta-N-acetylglucosaminlytransferase | H(+) + N-acetylmuramoyl-L-alanyl-D-glutamyl-meso-2,6-diaminopimelyl-D-alanyl-D-alanine-diphosphoundecaprenyl-N-acetylglucosamine + UDP ⇌ N-acetylmuramoyl-L-alanyl-D-glutamyl-meso-2,6-diaminopimelyl-D-alanyl-D-alanine-diphosphoundecaprenol + UDP-N-acetyl-alpha-D-glucosamine(2-) | intracellular | 2.4.1.227 | Clocl_2420 or MetaCyc_GI2T_2856_MONOMER or MetaCyc_GI2T_2416_MONOMER | -
MNXR55980_i: Phosphoenolpyruvate:UDP-N-acetyl-D-glucosamine 1-carboxyvinyl-transferase | UDP-N-acetyl-alpha-D-glucosamine(2-) + phosphoenolpyruvate ⇌ UDP-N-acetyl-3-O-(1-carboxylatovinyl)-alpha-D-glucosamine + phosphate | intracellular | 2.5.1.7 | Clocl_0307 or Clocl_2419 or Clocl_4170 or MetaCyc_GI2T_2415_MONOMER or MetaCyc_GI2T_307_MONOMER or MetaCyc_GI2T_4161_MONOMER | -
MNXR55984_i: UDP-N-acetyl-D-glucosamine:N-acetyl-alpha-D-muramyl(oyl-L-Ala-gamma-D-Glu-L-Lys-D-Ala-D-Ala)-diphosphoundecaprenol 4-beta-N-acetylglucosaminlytransferase | H(+) + undecaprenyldiphosphonato-N-acetyl-(N-acetylglucosaminyl)muramoyl-L-alanyl-gamma-D-glutamyl-L-lysyl-D-alanyl-D-alanine + UDP ⇌ undecaprenyldiphosphonato-N-acetylmuramoyl-L-alanyl-D-gamma-glutamyl-L-lysyl-D-alanyl-D-alanine + UDP-N-acetyl-alpha-D-glucosamine(2-) | intracellular | 2.4.1.227 | Clocl_2420 or MetaCyc_GI2T_2416_MONOMER | -

Genes: Clocl_2423, MetaCyc_GI2T_2419_MONOMER, Clocl_2424, MetaCyc_GI2T_2189_MONOMER, MetaCyc_GI2T_2420_MONOMER, Clocl_0319, MetaCyc_GI2T_319_MONOMER, Clocl_1676, MetaCyc_GI2T_1673_MONOMER, Clocl_0623, Clocl_2750, MetaCyc_GI2T_622_MONOMER, Clocl_0307, Clocl_2419, Clocl_4170, MetaCyc_GI2T_2415_MONOMER, MetaCyc_GI2T_307_MONOMER, MetaCyc_GI2T_4161_MONOMER, Clocl_1133, MetaCyc_GI2T_1131_MONOMER, Clocl_3365, MetaCyc_GI2T_3358_MONOMER, Clocl_2420, MetaCyc_GI2T_2416_MONOMER, Clocl_2422, MetaCyc_GI2T_292_MONOMER, MetaCyc_GI2T_2418_MONOMER, MetaCyc_GI2T_2856_MONOMER